Path2Models BMID000000142343: Naphthalene degradation
Organism: Streptococcus pneumoniae SPN034183
2 reactions and 2 genes.
The model assigns no subsystems; reactions are grouped by the KEGG pathway of their KEGG reaction, so a group may be only a fragment of its pathway. Arrows are two-way because the pipeline did not curate directions.

1. 1-hydroxymethylnaphthalene:NAD+ oxidoreductase (MNXR16994_i), EC 1.1.1.1
   H(+) + NADH(2-) + 1-naphthaldehyde <=> (1-naphthyl)methanol + NAD(+)  (intracellular)
   Genes: SPN034183_03090 or SPN034183_17870

2. (2-naphthyl)methanol:NAD+ oxidoreductase (MNXR12173_i), EC 1.1.1.1, 1.1.1.90
   H(+) + NADH(2-) + 2-naphthaldehyde <=> (2-naphthyl)methanol + NAD(+)  (intracellular)
   Genes: SPN034183_03090 or SPN034183_17870